Alanine, aspartate and glutamate metabolism in Clostridium sp. CAG:571
Subsystem of 1262822.0 (lanl/friendlyNets), a genome-scale metabolic model of Clostridium sp. CAG:571. It holds 7 reactions and 9 genes.
The model file names no subsystems; reactions are grouped by the subsystem or pathway that their identifiers have in BiGG, VMH, KEGG or MetaCyc, so a group may be only a fragment of its pathway.

1. Carbon-dioxide:ammonia ligase (ADP-forming,carbamate-phosphorylating), EC 6.3.4.16, 6.3.4.16-
   H2O + 2 ATP + CO2 + NH3 → Carbamoylphosphate + 2 ADP + Phosphate + 3 H+  (cytosol)
   Genes: CDA16519.1

2. L-aspartate:L-glutamine amido-ligase (AMP-forming), EC 6.3.5.4
   L-Glutamine + H2O + ATP + L-Aspartate → L-Glutamate + L-Asparagine + PPi + AMP + 2 H+  (cytosol)
   Genes: CDA17106.1 or CDA17107.1

3. L-glutamine:D-fructose-6-phosphate isomerase (deaminating), EC 2.6.1.16
   L-Glutamine + D-fructose-6-phosphate ⇌ D-Glucosamine phosphate + L-Glutamate  (cytosol)
   Genes: CDA16560.1 or CDA16559.1

4. L-Glutamate:ammonia ligase (ADP-forming), EC 6.3.1.2
   ATP + NH3 + L-Glutamate → ADP + Phosphate + L-Glutamine + H+  (cytosol)
   Genes: CDA16454.1 or CDA16453.1

5. L-Glutamate:NADP+ oxidoreductase (transaminating), EC 1.4.1.13
   NADP + 2 L-Glutamate ⇌ NADPH + 2-Oxoglutarate + L-Glutamine + H+  (cytosol)
   Genes: CDA16936.1 or CDA16937.1

6. L-Glutamate:NADP+ oxidoreductase (deaminating), EC 1.4.1.3, 1.4.1.4
   H2O + NADP + L-Glutamate ⇌ 2-Oxoglutarate + NADPH + NH3 + H+  (cytosol)
   Genes: CDA16936.1 or CDA16937.1

7. L-Aspartate:2-oxoglutarate aminotransferase, EC 2.6.1.1
   Oxaloacetate + L-Glutamate → 2-Oxoglutarate + L-Aspartate  (cytosol)